Cardiolipin Biosynthesis CL(20:4(8Z,11Z,14Z,17Z)/20:4(8Z,11Z,14Z,17Z)/18:1(9Z)/18:1(9Z)) (SMP0072239, PW073255)

Organism: Mus musculus
Category: Metabolite Pathway / Metabolic
Propagated by homology from SMP0029820

Steps:
1. NADH + Dihydroxyacetone phosphate + Hydrogen Ion => NAD + Glycerol 3-phosphate; enzyme: Glycerol-3-phosphate dehydrogenase [NAD(+)], cytoplasmic (Gpd1)
2. Eicosatetraenoyl-CoA + Glycerol 3-phosphate => Coenzyme A + LPA(20:4(8Z,11Z,14Z,17Z)/0:0); enzyme: Glycerol-3-phosphate acyltransferase 1, mitochondrial (Gpam)
3. LPA(20:4(8Z,11Z,14Z,17Z)/0:0) + Eicosatetraenoyl-CoA => Coenzyme A + PA(20:4(8Z,11Z,14Z,17Z)/20:4(8Z,11Z,14Z,17Z)); enzyme: 1-acyl-sn-glycerol-3-phosphate acyltransferase epsilon (Agpat5)
4. Transport: PA(20:4(8Z,11Z,14Z,17Z)/20:4(8Z,11Z,14Z,17Z)) [Mitochondrial Outer Membrane] => PA(20:4(8Z,11Z,14Z,17Z)/20:4(8Z,11Z,14Z,17Z)) [Mitochondrial Inner Membrane]
5. Cytidine triphosphate + PA(20:4(8Z,11Z,14Z,17Z)/20:4(8Z,11Z,14Z,17Z)) => Pyrophosphate + CDP-DG(20:4(8Z,11Z,14Z,17Z)/20:4(8Z,11Z,14Z,17Z)); enzyme: Phosphatidate cytidylyltransferase 2 (Cds2); EC 2.7.7.41
6. CDP-DG(20:4(8Z,11Z,14Z,17Z)/20:4(8Z,11Z,14Z,17Z)) + Glycerol 3-phosphate => Cytidine monophosphate + PGP(20:4(8Z,11Z,14Z,17Z)/20:4(8Z,11Z,14Z,17Z)); enzyme: CDP-diacylglycerol--glycerol-3-phosphate 3-phosphatidyltransferase, mitochondrial (Pgs1); EC 2.7.8.5
7. Water + PGP(20:4(8Z,11Z,14Z,17Z)/20:4(8Z,11Z,14Z,17Z)) => PG(20:4(8Z,11Z,14Z,17Z)/20:4(8Z,11Z,14Z,17Z)) + Phosphate; enzyme: Phosphatidylglycerophosphatase and protein-tyrosine phosphatase 1 (Ptpmt1)
8. CDP-DG(18:1(9Z)/18:1(9Z)) + PG(20:4(8Z,11Z,14Z,17Z)/20:4(8Z,11Z,14Z,17Z)) => Cytidine monophosphate + CL(20:4(8Z,11Z,14Z,17Z)/20:4(8Z,11Z,14Z,17Z)/18:1(9Z)/18:1(9Z)); enzyme: Cardiolipin synthase (CMP-forming) (Crls1)

Linked pathways:
Glycolysis via Dihydroxyacetone phosphate

Proteins:
Glycerol-3-phosphate acyltransferase 1, mitochondrial (Gpam, Q61586); Phosphatidylglycerophosphatase and protein-tyrosine phosphatase 1 (Ptpmt1, Q66GT5); CDP-diacylglycerol--glycerol-3-phosphate 3-phosphatidyltransferase, mitochondrial (Pgs1, Q8BHF7); Phosphatidate cytidylyltransferase 2 (Cds2, Q99L43); 1-acyl-sn-glycerol-3-phosphate acyltransferase epsilon (Agpat5, Q9D1E8); Cardiolipin synthase (CMP-forming) (Crls1, Q80ZM8); Glycerol-3-phosphate dehydrogenase [NAD(+)], cytoplasmic (Gpd1, P13707)

Metabolites:
CDP-DG(18:1(9Z)/18:1(9Z)); CDP-DG(20:4(8Z,11Z,14Z,17Z)/20:4(8Z,11Z,14Z,17Z)); CL(20:4(8Z,11Z,14Z,17Z)/20:4(8Z,11Z,14Z,17Z)/18:1(9Z)/18:1(9Z)); Coenzyme A; Cytidine monophosphate; Cytidine triphosphate; Dihydroxyacetone phosphate; Eicosatetraenoyl-CoA; Glycerol 3-phosphate; Hydrogen Ion; LPA(20:4(8Z,11Z,14Z,17Z)/0:0); NAD; NADH; PA(20:4(8Z,11Z,14Z,17Z)/20:4(8Z,11Z,14Z,17Z)); PG(20:4(8Z,11Z,14Z,17Z)/20:4(8Z,11Z,14Z,17Z)); PGP(20:4(8Z,11Z,14Z,17Z)/20:4(8Z,11Z,14Z,17Z)); Phosphate; Pyrophosphate; Water

Summary:
Cardiolipin (CL) is an important component of the inner mitochondrial membrane where it constitutes about 20% of the total lipid composition. It is essential for the optimal function of numerous enzymes that are involved in mitochondrial energy metabolism (Wikipedia). Cardiolipin biosynthesis occurs mainly in the mitochondria, but there also exists an alternative synthesis route for CDP-diacylglycerol that takes place in the endoplasmic reticulum. This second route may supplement this pathway. All membrane-localized enzymes are coloured dark green in the image. First, dihydroxyacetone phosphate (or glycerone phosphate) from glycolysis is used by the cytosolic enzyme glycerol-3-phosphate dehydrogenase [NAD(+)] to synthesize sn-glycerol 3-phosphate. Second, the mitochondrial outer membrane enzyme glycerol-3-phosphate acyltransferase esterifies an acyl-group to the sn-1 position of sn-glycerol 3-phosphate to form 1-acyl-sn-glycerol 3-phosphate (lysophosphatidic acid or LPA). Third, the enzyme 1-acyl-sn-glycerol-3-phosphate acyltransferase converts LPA into phosphatidic acid (PA or 1,2-diacyl-sn-glycerol 3-phosphate) by esterifying an acyl-group to the sn-2 position of the glycerol backbone. PA is then transferred to the inner mitochondrial membrane to continue cardiolipin synthesis. Fourth, magnesium-dependent phosphatidate cytidylyltransferase catalyzes the conversion of PA into CDP-diacylglycerol. Fifth, CDP-diacylglycerol--glycerol-3-phosphate 3-phosphatidyltransferase synthesizes phosphatidylglycerophosphate (PGP). Sixth, phosphatidylglycerophosphatase and protein-tyrosine phosphatase dephosphorylates PGP to form phosphatidylglycerol (PG). Last, cardiolipin synthase catalyzes the synthesis of cardiolipin by transferring a phosphatidyl group from a second CDP-diacylglycerol to PG. It requires a divalent metal cation cofactor.

References:
PMID 22409430